Path2Models BMID000000142007: Benzoxazinoid biosynthesis
Organism: Propionibacterium acnes TypeIA2 P.acn31
1 reaction and 3 genes.
The model assigns no subsystems; reactions are grouped by the KEGG pathway of their KEGG reaction, so a group may be only a fragment of its pathway. Arrows are two-way because the pipeline did not curate directions.

1. (1S,2R)-1-C-(indol-3-yl)glycerol 3-phosphate D-glyceraldehyde-3-phosphate-lyase (MNXR5141_i), EC 4.1.2.8, 4.2.1.20
   indole + D-glyceraldehyde 3-phosphate <=> (1S,2R)-1-C-(indol-3-yl)glycerol 3-phosphate(2-)  (intracellular)
   Genes: TIA2EST36_05595 or MetaCyc_GJUU_1113_MONOMER or MetaCyc_GJUU_1114_MONOMER